De Novo Triacylglycerol Biosynthesis TG(22:0/14:0/20:4(5Z,8Z,11Z,14Z)) (PW154730)

Organism: Bos taurus
Category: Metabolic
Propagated by homology from PW020365

Summary:
A triglyceride (TG, triacylglycerol, TAG, or triacylglyceride) is an ester derived from glycerol and three fatty acids. Triglycerides are the main constituents of body fat in humans and other animals, as well as vegetable fat. They are also present in the blood to enable the bidirectional transference of adipose fat and blood glucose from the liver, and are a major component of human skin oils. (Wikipedia) De novo biosynthesis of triglycerides is also known as the phosphatidic acid pathway, and it is mainly associated with the liver and adipose tissue. All membrane-localized enzymes are coloured dark green in the image. First, dihydroxyacetone phosphate (or glycerone phosphate) from glycolysis is used by the cytosolic enzyme glycerol-3-phosphate dehydrogenase [NAD(+)] to synthesize sn-glycerol 3-phosphate. Second, the mitochondrial outer membrane enzyme glycerol-3-phosphate acyltransferase esterifies an acyl-group to the sn-1 position of sn-glycerol 3-phosphate to form 1-acyl-sn-glycerol 3-phosphate (lysophosphatidic acid or LPA). The next three steps are localized to the endoplasmic reticulum membrane. The enzyme 1-acyl-sn-glycerol-3-phosphate acyltransferase converts LPA into phosphatidic acid (1,2-diacyl-sn-glycerol 3-phosphate) by esterifying an acyl-group to the sn-2 position of the glycerol backbone. Next, magnesium-dependent phosphatidate phosphatase catalyzes the conversion of phosphatidic acid into diacylglycerol. Last, the enzyme diacylglycerol O-acyltransferase synthesizes triacylglycerol from diacylglycerol and a fatty acyl-CoA.

Reactions among these elements:
1. Dihydroxyacetone phosphate + NADH => Glycerol 3-phosphate + NAD; catalyst: Glycerol-3-phosphate dehydrogenase [NAD(+)], cytoplasmic (GPD1)
2. Docosanoyl-CoA + Glycerol 3-phosphate => Coenzyme A + LysoPA(22:0/0:0); catalyst: Glycerol-3-phosphate acyltransferase (GNPAT)
3. LysoPA(22:0/0:0) + Tetradecanoyl-CoA  => Coenzyme A + PA(22:0/14:0); catalyst: 1-Acyl-sn-glycerol-3-phosphate acyltransferase (AGPAT1)
4. PA(22:0/14:0) + Water => DG(22:0/14:0/0:0) + Phosphate; catalyst: Phosphatidate phosphatase
5. DG(22:0/14:0/0:0) + Arachidonyl-CoA => TG(22:0/14:0/20:4(5Z,8Z,11Z,14Z)) + Coenzyme A; catalyst: Diacylglycerol O-acyltransferase

Proteins:
Glycerol-3-phosphate dehydrogenase [NAD(+)], cytoplasmic (GPD1, Q5EA88)

Metabolites:
Arachidonyl-CoA; Coenzyme A; DG(22:0/14:0/0:0); Dihydroxyacetone phosphate; Docosanoyl-CoA; Glycerol 3-phosphate; Hydrogen Ion; LysoPA(22:0/0:0); NAD; NADH; PA(22:0/14:0); Phosphate; Tetradecanoyl-CoA ; TG(22:0/14:0/20:4(5Z,8Z,11Z,14Z)); Water